One subsystem of AGORA2 Escherichia coli PA25, a genome-scale metabolic model of Escherichia coli PA25, version 2.01: 570 reactions and 105 genes.

1. Demand for ATP, Cytosolic
   ATP + Water → ADP + proton + hydrogenphosphate  (cytosol)
   MetaNetX MNXR892

2. DNA replication
   → DNA replication  (cytosol)
   Genes: ECPA25_RS07765 and ECPA25_RS12095 and ECPA25_RS07990 and ECPA25_RS03295 and unknown genes and ECPA25_RS04445 and ECPA25_RS00090 and unknown gene and ECPA25_RS22615 and unknown genes and (ECPA25_RS25260 or ECPA25_RS02590 or ECPA25_RS28560) and ECPA25_RS17400 and ECPA25_RS04440 and ECPA25_RS10910 and ECPA25_RS07920 and ECPA25_RS23380 and ECPA25_RS04455 and ECPA25_RS03900 and ECPA25_RS19230

3. Protein biosynthesis
   → Protein biosynthesis  (cytosol)
   Genes: ECPA25_RS14580 and ECPA25_RS19280 and ECPA25_RS06625 and (ECPA25_RS03290 or ECPA25_RS19880 or ECPA25_RS24310) and (ECPA25_RS08640 or ECPA25_RS02225) and ECPA25_RS06640 and ECPA25_RS14630 and ECPA25_RS07185 and ECPA25_RS06385 and ECPA25_RS09660 and ECPA25_RS15395 and ECPA25_RS06715 and ECPA25_RS15390 and unknown gene and ECPA25_RS23085 and ECPA25_RS06630 and ECPA25_RS01875 and ECPA25_RS06755 and ECPA25_RS06985 and ECPA25_RS06675 and ECPA25_RS04965 and ECPA25_RS06645 and unknown gene and ECPA25_RS12820 and unknown gene and ECPA25_RS20965 and ECPA25_RS15410 and ECPA25_RS06650 and ECPA25_RS03045 and ECPA25_RS06665 and ECPA25_RS01880 and ECPA25_RS06555 and ECPA25_RS15405 and ECPA25_RS06705 and ECPA25_RS00070 and ECPA25_RS01870 and ECPA25_RS05295 and ECPA25_RS01620 and ECPA25_RS0127970 and ECPA25_RS0128510 and ECPA25_RS06655 and ECPA25_RS07180 and unknown gene and ECPA25_RS22605 and ECPA25_RS06620 and ECPA25_RS10440 and ECPA25_RS06595 and ECPA25_RS00165 and ECPA25_RS00860 and ECPA25_RS05300 and ECPA25_RS06685 and ECPA25_RS06600 and ECPA25_RS03050 and ECPA25_RS06680 and ECPA25_RS06560 and ECPA25_RS09995 and ECPA25_RS07285 and ECPA25_RS07770 and ECPA25_RS21140 and ECPA25_RS06670 and ECPA25_RS06660 and (ECPA25_RS06700 or ECPA25_RS24315) and ECPA25_RS06690 and ECPA25_RS06610 and ECPA25_RS10010 and ECPA25_RS06615 and ECPA25_RS10950 and ECPA25_RS15795 and ECPA25_RS06605 and ECPA25_RS06635 and ECPA25_RS04960 and ECPA25_RS04435 and ECPA25_RS06725 and ECPA25_RS06990 and ECPA25_RS06710 and ECPA25_RS03055 and ECPA25_RS15400

4. RNA transcription
   → RNA transcription  (cytosol)
   Genes: unknown gene and ECPA25_RS03040 and ECPA25_RS06720 and ECPA25_RS03035 and ECPA25_RS07815 and ECPA25_RS07760 and ECPA25_RS10175 and unknown gene and ECPA25_RS07265 and unknown gene and ECPA25_RS04430 and ECPA25_RS10005 and ECPA25_RS11635

Boundary reactions, cytosol, leaves the system: 4-Hydroxy-benzyl alcohol; 5-deoxyribose; 5-Methylthio-D-ribose; S-Adenosyl-4-methylthio-2-oxobutanoate; glycolaldehyde; Hydroquinone; Sodium; Biotin; 5-Deoxyadenosine; glycine betaine; KDO(2)-lipid IV(A) with laurate; [ThiS protein].

Boundary reactions, cytosol, both ways: 4,5-dihydroxy-2,3-pentanedione; Produced biomass; Peptidoglycan polymer (n-1 subunits); 5,6-Dimethylbenzimidazole; Sulfur; Thiocarboxy-[ThiS protein].

Boundary reactions, extracellular space, both ways: 1,5-Diaminopentane; 1-hydroxy S-ibuprofen; 1-hydroxy S-ibuprofen-glucuronide; 1-OH-midazolam-glucuronide; 1-OH-midazolam; 2-Dehydro-3-deoxy-D-gluconate; 2-Demethylmenaquinone 8; 2-hydroxy-atorvastatin-acid / ortho-hydroxy-atorvastatin acid; 2-hydroxy-atorvastatin-acyl-glucuronide; 2-hydroxy-atorvastatin-lactone / ortho-hydroxy-atorvastatin lactone; 2-hydroxy-atorvastatin-lactone-glucuronide; 2-hydroxy-S-ibuprofen; 2-hydroxy S-ibuprofen-glucuronide; 2-Oxobutanoate; 2-Hydroxycarbamazepine; 2-Hydroxy Carbamazepine Glucuronide; 2-Hydroxymetronidazole; 2-Hydroxymetronidazole Glucuronide; L-dopa; 3-hydroxy S-ibuprofen; 3-hydroxy S-ibuprofen-glucuronide; 3-methoxy-acetaminophen; 3-Hydroxycarbamazepine; 3-Hydroxy Carbamazepine Glucuronide; 3-Hydroxydesloratadine; 3-Hydroxydesloratadine Glucuronide; 3-Hydroxy N-Desethylamiodarone (3-Hydroxy_MDEA) (M8); 3-Hydroxy N-Desethylamiodarone Glucuronide (3-Hydroxy_MDEA_Glc) (M15); 3-Hydroxymorphinan; 3-Hydroxymorphinan O-Glucuronide; 4-Aminobutanoate; 4-Aminobenzoate; 4-Dehydroxytempol; 4-Dehydroxytempol 1-O-Glucuronide; 4-OH-midazolam-glucuronide; 4-Hydroxydiclofenac; 4-Hydroxydiclofenac Glucuronide; 4-Hydroxybenzyl Ketoprofen; 4-Hydroxybenzyl Ketoprofen Glucuronide; 4-Hydroxy Levamisole (M1); 4-Hydroxy Levamisole Glucuronide; 4-Hydroxymethamphetamine; 4-Hydroxymethamphetamine Glucuronide; 4-Hydroxypropanolol; 4-Hydroxypropranolol Glucuronide; 4-Hydroxytriazolam; 4-Hydroxy Triazolam Glucuronide; 4-Hydroxyvoriconazole; 4-Hydroxyvoriconazole Glucuronide; 4-OH-midazolam; 5-Aminosalicylic Acid (Mesalamine); 5-Fluorouracil; 5-Methyltetrahydrofolate; 5-Hydroxy-Sulfapyridine; 5-Hydroxy-Sulfapyridine-O-Glucuronide; 5-hydroxy-fluvastatin; 5-hydroxy-fluvastatin-glucuronide; 6-beta-OH-gliclazide; 6-beta-OH-gliclazide-glucuronide; 6-hydroxy-fluvastatin; 6-hydroxy-fluvastatin-glucuronide; 7-Aminoclonazepam; 7-beta-OH-gliclazide; 7-beta-OH-gliclazide-glucuronide; 7-Dehydrochenodeoxycholate; 3alpha,12alpha-Dihydroxy-7-oxo-5beta-cholanate; 7-hydroxy-Efavirenz; 7-hydroxy-Efavirenz Glucuronide; 8,14-Dihydroxyefavirenz; 8,14-Dihydroxyefavirenz Glucuronide; 8-hydroxy-Efavirenz; 8-hydroxy-Efavirenz Glucuronide; chenodeoxycholate; L-cysteate(1-); N-Hydroxylated Phenacetin; N-Hydroxylated Phenacetin Glucuronide; R-6-Hydroxywarfarin; R-6-Hydroxywarfarin Glucuronate; R-7-Hydroxywarfarin; R-7-Hydroxy Warfarin Glucuronate; R-8-Hydroxywarfarin; R-8-Hydroxywarfarin Glucuronate; S-4-Hydroxywarfarin; S-4-Hydroxywarfarin Glucuronate; S-6-Hydroxywarfarin; S-6-Hydroxywarfarin Glucuronate; Acetate; N-Acetyl-5-Aminosalicylic Acid; Acetyl 4-Aminobenzoylglycine; Acetyl 4-Aminobenzoylglycine Glucuronide; Acetaldehyde; N-acetyl-D-glucosamine; N-Acetylisoniazid; acetaminophen/ paracetamol; Acetaminophen Glucuronide; Acetaminophen glucuronide; Adenosine; Adenosylcobalamin; 2-Oxoglutarate; D-alanine; L-alanine; L-alanyl-L-aspartate; L-alanyl-L-glutamine; L-alanyl-L-glutamate; L-alanylglycine; L-alanyl-L-histidine; L-alanyl-L-leucine; L-alanyl-L-threonine; Allantoin; 4-Hydroxyalprazolam; 4-Hydroxyalprazolam Glucuronide; Alpha-Hydroxyalprazolam; Alpha-Hydroxyalprazolam Glucuronide; Desmethylalfentanil (AM14); Desmethylalfentanil Glucuronide (AM14 Glucuronide); AM1c (cyclosporine); AM1c-glucuronide (cyclosporine); N-(4-Hydroxyphenyl)Propanamide (AM5); N-(4-Hydroxyphenyl)Propanamide Glucuronide (AM5 Glucuronide); Desmethylnoralfentanil (AM6); Desmethylnoralfentanil Glucuronide (AM6 Glucuronide); Amiodarone; Carboxylamiodarone (M12); Carboxylamiodarone Glucuronide (M19); Amiodarone Glucuronide (M16); 4-Aminobenzoylglycine; 4-Aminobenzoylglycine Glucuronide; Oxidation Product Of M3 M6; Amantadine M6 Glucuronide; 7-Amino Nitrozepam; L-arabinose; Arbutin; L-arginine; L-asparagine; arsenite; arsenate; L-aspartate; atorvastatin-acid; atorvastatin-acyl-glucuronide / G2; atorvastatin-ether-glucuronide -G1; atorvastatin-lactone; atorvastatin-lactone-ether-glucuronide / G3; (Bis-(P-Hydroxyphenyl)-Pyridyl-2-Methane; Bis-(P-Hydroxy-Phenyl)-Pyridyl-2-Methane Glucuronide; BILR 355; BILR M10; BILR M12; BILR M14; BILR M15; BILR M16.

Boundary reactions, extracellular space, both ways: BILR M7; Bosentan; Bosentan Glucuronide; Biotin; butanesulfonate; benzoate; Benzoic Acid Glucuronide; Benzamide; calcium(2+); S-carboxy ibuprofen; S-carboxy ibuprofen glucuronide; Cob(I)alamin; Cob(II)alamin; Carbamazepine; Carbamazepine Glucuronide; Cadmium; CD6168; CD6168 Glucuronide; L-cysteinylglycine; Chloramphenicol; Chloramphenicol 3-Glucuronide; Choline; Cholate; Citrate; Chloride; Celecoxib; Carboxycelecoxib; Carboxycelecoxib Glucuronide; Celecoxib Glucuronide; Clopidogrel Carboxylic Acid; Clopidogrel Acyl-Beta-D-Glucuronide; Carbon dioxide; Co2+; L-Carnitine; cerivastatin-M1; cerivastatin-M23; cytosine; crotonobetaine; Cu2+; cerivastatin-M1-glucuronide; cerivastatin-M23-glucuronide; Cyanate; Cytidine; Clonazepam; Deaminated Amiodarone (M5); Deaminated Amiodarone Glucuronide (M14); 2-deoxyadenosine; Diclofenac; Diclofenac Acyl Glucuronide; Deoxycytidine; Di-N-Desethylamiodarone (DDEA); Di-N-Desethylamiodarone Glucuronide Conjugate (DDEA_Glc); Desmethylastemizole; Desmethylastemozole Glucuronide; Gemcitabine; 2,2-Difluorodeoxyuridine; Deoxyguanosine; 2,3-dihydroxicinnamic acid; 3-(2,3-Dihydroxyphenyl)propanoate; Digoxin; Digoxin 16-Glucuronide; Deoxyinosine; Deleobuvir; Deleobuvir Glucuronide; Dimethylamine; Dimethyl sulfide; Dimethyl sulfoxide; 5-O-Desmethyl Donepezil; 6-O-Desmethyldonepezil; Donepezil Metabolite M11; Donepezil Metabolite M12; Donepezil Metabolite M13; Donepezil Metabolite M14; Donepezil Metabolite M9; Etravarine Dihydroxylated (M4, M5, M6); Etravarine Dihydroxylated Glucuronide; Dihydroxyvoriconazole; Dihydroxyvoriconazole Glucuronide; Dopamine; 2-deoxy-D-ribose; Deoxyuridine; Dextrorphan; Dextrorphan O-Glucuronide; Efavirenz; Efavirenz Glucuronide; Eltrombopag; Eltrombopag Glucuronide (M2); Eltrombopag M3 (Glucuronide Conjugate); Eltrombopag M4 (Glucuronide Conjugate); Estradiol c; 17beta-estradiol 3-glucosiduronic acid; Estriol c; 16-Glucuronide-estriol; Estrone cytosol; estrone 3-glucosiduronic acid; Ethanolamine; ethanesulfonate; Ethanol; Ezetimibe; Ezetimibe Glucuronide; formaldehyde; 5-Fluorocytosine; Fe2+; Fe3+; Ferrichrome; Folate; Formate; D-Fructose; D-Fructuronate; L-Fucose 1-phosphate; Fumarate; fluvastatin; fluvstatin-glucuronide; des-isopropyl-dihydro-fluvastatin-tetranor; des-isopropyl-dihydro-fluvastatin-tetranor-glucuronide; D-Glucose 6-phosphate; D-Galactose; D-Galactarate; D-Galactonate; galactitol; D-Galacturonate; D-Glucosamine; gamma-butyrobetaine; glucuronide-conjugate of 3-methoxy-acetaminophen; D-glucose; D-gluconate; D-glucarate(2-); D-glucuronate; L-glutamine; Galantamine; Galantamine Glucuronide; L-glutamate; Glycine; Glycyl-L-asparagine; Glycyl-L-aspartate; glycine betaine; Glycerol; Glycerol 3-phosphate; Gly-Cys; Glycyl-L-glutamine; Glycyl-L-glutamate; Glycylleucine; Glycyl-L-methionine; Glycylphenylalanine; Glycylproline; Glycyl-L-tyrosine; Gemfibrozil; Gemfibrozil 1-O-Beta-Glucuronide; Gemfibrozil M1 (4-Ring Hydroxylated Metabolite); Gemfibrozil M2 (Benzyl Alcohol Metabolite).

Boundary reactions, extracellular space, both ways: Gemfibrozil M3 (Benzoic Acid Metabolite); M3 Glucuronide; M2 Glucuronide; M1 Glucuronide; Guanosine; glucuronide-thiomethyl-acetaminophen conjugate; proton; Hydrogen; Water; Hexadecanoate (n-C16:0); hexanesulfonate; Hg2+; L-histidine; Hesperetin; Hesperetin 3,7-Diglucuronide; Hesperetin 3-O-Glucuronide (Aglycone Of Hesperidin); Hesperetin 3-O-Sulfate; Hesperetin 3-O-Glucuronide 7-Sulfate; Hesperetin 7-O-Glucuronide (Aglycone Of Hesperidin); Hesperetin 7-O-Sulfate; Hesperetin 7-O-Glucuronide 3-Sulfate; Hypoxanthine; ibuprofen-S; ibuprofen acyl glucuronide; L-Idonate; L-isoleucine; Indomethacin; Indomethacin Glucuronide; indole-3-acetate; Indole; Inosine; Indinavir; Indanyl Glucuronide M1; Isethionic acid; Isoniazid; Isosorbide 5-Mononitrate; Isosorbide 5-Mononitrate 2-Beta-D-Glucuronide; potassium; Ketoprofen (2-(3-Benzoylphenyl)Propionic Acid); Ketoprofen Glucuronide; D-lactate; L-lactate; Lactulose; Lactose; L-leucine; Losartan-E3174/ losartan-M6; Losartan; Losartan-N1-glucuronide; Losartan-M4 (glucuronide derivative); Losartan-N2-glucuronide / Losartan-M7; L-lysine; L-malate; Maltose; Maltohexaose; maltotriose; D-Mannose; D-Mannose 6-phosphate; mannotriose (beta-1,4); Midazolam; Midazolam Glucuronide; Midazolam-Glucuronide; Melibiose; methanol; D-Methionine; L-methionine; L-methionyl-L-alanine; L-methionine-R-sulfoxide; L-Methionine Sulfoxide; magnesium; Misonidazole; Misonidazole Glucuronide; Mn2+; D-Mannitol; 3-(n-Morpholino)Propanesulfonic Acid; Menaquinone 7; Menaquinone 8; Morphine; Morphine 3-Glucuronide; Morphine 6-Glucuronide; methanesulfonate; Metronidazole; Metronidazole Beta-D-Glucuronide; Sodium; Nicotinate; Nicotinamide; Nitrosochloramphenicol; Ammonium; NMN; Nitrite; Nitrate; Nisoldipine (M5); Nisoldipine (M5) Glucuronide; Norverapamil; Norverapamil Glucuronide; Nitrazepam, Benzalin, Neozepam; O2; octadecanoate (n-C18:0); O-Desmethylepigalantamine; O-Desmethylepigalantamine Glucuronide; O-Desmethylgalantamine; O-Desmethylgalantamine Glucuronide; Etravarine Monohydroxylated (M1, M2, M3); Etravarine Monohydroxylated Glucuronide (M7); P-Hydroxyphenobarbital; Phenobarbital O-Glucuronide; Ornithine; phenylacetate; Lead; p-Cresol; L-phenylalanine; Protoheme; p-hydroxyphenylpropionic acid; 3-(3-Hydroxyphenyl)Propionate Glucuronide; Phenacetin Glucuronide; hydrogenphosphate; Pimelate; (R)-Pantothenate; Propionate; Diphosphate; Phenylpropanoate; L-proline; Probenecid; Probenecid Acyl Beta-D-Glucuronide; Prontosil; Prontosil Glucuronide; Propranolol; Propranolol Glucuronide; Paroxetine Mi; Paroxetine Mii; Paroxetine Mii Glucuronide; Paroxetine Mi Glucuronide; Putrescine; pitavastatin; pitavastatin-glucuronide; pravastatin; pravastatin glucuronide; Pyridoxamine; Pyridoxal; Pyridoxine; Ubiquinone-8; R406; Lactam N-Glucuronide Of R406; R529; Glucuronide R529; R788 (Fostamatinib); Regorafenib; regorafenib-N-ß-glucuronide; Repaglinide; Repaglinide Acyl-Beta-D-Glucuronide; D-ribose.

Boundary reactions, extracellular space, both ways: Riboflavin; SKF 104557 (N-Despropyl Ropinirole); SKF 104557 Carbamyl Glucuronide; SKF 96990; SKF 96990 Glucuronide; Hydroxy Ropinirole; SKF 89124 Glucuronide; rosuvastatin; rosuvastatin-glucuronide; Salicin; Sb-611855 (Intermediate Of M3); Sb_Y (Intermediate Of M4); D-glucitol; SCH 488128; SCH 57871; SCH 57871 Glucuronide; selenate; selenite; D-serine; L-serine; Nw 1689 (N-Dealkylated Safinamide); Nw 1689 Acyl Glucuronide; Sulfathiazole; Sulfathiazole Glucuronide; Siroheme; simvastatin-acyl-glucuronide; 2-Sulfamoylacetylphenol; 2-Sulfamoylacetylphenol Glucuronide; simvastatin dihydroxy acid form; SN-38; SN38 glucuronide; sulfate; Spermidine; Sulfinpyrazone; Sulfinpyrazone Glucuronide; Sulfinpyrazone Sulfone; Sulfinpyrazone Sulfone Glucuronide; Sitagliptin; Sitagliptin M3 (Ether Glucuronide Conjugate Of A Hydroxylated Derivative); Sitagliptin M4 (N-Carbomyl Glucuronide Conjugate); Succinate; Sucrose; sulfoacetate; D-Tagaturonate; N-(2-Methyl-3-Chlorophenyl)-Anthranilic Acid; Taurine; Troglitazone; Troglitazone Glucuronide; 5,6,7,8-Tetrahydrofolate; Thiamin; L-threonine; thiomethyl-sulphoxide-conjugate-acetaminophen; Thymidine; Tolfenamic Acid; Tolfenamic Acid 1A; Tolfenamic Acid 1B; Tolfenamic Acid 1X; Tolfenamic Acid 2; Tolfenamic Acid 2A; Tolfenamic Acid 3; Tolfenamic Acid 4; N-(2-Hydroxymethyl-3-Chlorophenyl)-Anthranilic Acid; N-(2-Hydroxymethyl-3-Chloro-4-Hydroxyphenyl)-Anthranilic Acid; N-(2-Formyl-3-Chlorophenyl) Anthranilic Acid; N-(2-Methyl-3- Chloro-4-Hydroxyphenyl)-Anthranilic Acid; Tolfenamic Acid M4A; N-(2-Methyl-3-Chloro-5-Hydroxyphenyl)-Anthranilic Acid; Tolfenamic Acid M5A; Tolfenamic Acid M5B; N-(2-Carboxy-3-Chlorophenyl)-Anthranilic Acid; N-(2-Methyl-3-Chloro-4-Metoxyphenyl)-Anthranilic Acid; Telmisartan; Telmisartan Glucuronide; trimethylamine; thiomethyl-conjugate-acetaminophen; Trimethylamine N-oxide; Tolcapone; Tolcapone N-Acetyl Amino Metabolite; Tolcapone N-Acetyl Amino Glucuronide; Tolcapone Amine Derivative; Tolcapone Amine Glucuronide; Tolcapone 3-Beta-D-Glucuronide; Tempol 1-O-Glucuronide And 4-O-Glucoside; Tempol 4-O-Glucoside; Tempol 4-O-Glucuronide; Tempol Hydroxylamine; Trehalose; L-tryptophan; thiomethyl-sulphoxide-acetaminophen-glucuronide; thiosulfate(2-); tetradecanoate (n-C14:0); L-tyrosine; uracil; Uridine; L-valine; Xanthine; aldehydo-D-xylose; Zinc.

Subsystem: Exchange/demand reaction